Pathway: Ubiquinone and other terpenoid-quinone biosynthesis - Mycobacterium tuberculosis UT205
KEGG pathway mtd00130
Organism: Mycobacterium tuberculosis UT205 (Prokaryotes > Bacteria > Actinomycetota > Mycobacterium)
Projected from a reference pathway through KEGG orthologs, so not all of it need apply to this organism.
Class: Metabolism > Metabolism of cofactors and vitamins

Ubiquinone (UQ), also called coenzyme Q, and plastoquinone (PQ) are electron carriers in oxidative phosphorylation and photosynthesis, respectively. The quinoid nucleus of ubiquinone is derived from the shikimate pathway; 4-hydroxybenzoate is directly formed from chorismate in bacteria, while it can be formed from either chorismate or tyrosine in yeast. The following biosynthesis of terpenoid moiety involves reactions of prenylation, decarboxylation, and three hydroxylations alternating with three methylations. The order of these reactions are somewhat different between bacteria and yeast. Phylloquinone (vitamin K1), menaquinone (vitamin K2), and tocopherol (vitamin E) are fat-soluble vitamins. Phylloquinone is a compound present in all photosynthetic plants serving as a cofactor for photosystem I-mediated electron transport. Menaquinone is an obligatory component of the electron-transfer pathway in bacteria.

Menaquinone biosynthesis, chorismate (+ polyprenyl-PP) => menaquinol (module M00116, partly present)
Step 1: Chorismate <=> Isochorismate (R01717, EC 5.4.4.2). Catalysed by isochorismate synthase: entC (UDA_3215).
Step 2: Isochorismate => 2-Succinyl-5-enolpyruvyl-6-hydroxy-3-cyclohexene-1-carboxylate. Isochorismate + 2-Oxoglutarate <=> 2-Succinyl-5-enolpyruvyl-6-hydroxy-3-cyclohexene-1-carboxylate + CO2 (R08165, EC 2.2.1.9). Catalysed by 2-succinyl-5-enolpyruvyl-6-hydroxy-3-cyclohexene-1-carboxylate synthase: menD (UDA_0555).
Step 3: 2-Succinyl-5-enolpyruvyl-6-hydroxy-3-cyclohexene-1-carboxylate => (1R,6R)-6-Hydroxy-2-succinylcyclohexa-2,4-diene-1-carboxylate. Reaction R08166. No gene is listed for this step.
Step 4: (1R,6R)-6-Hydroxy-2-succinylcyclohexa-2,4-diene-1-carboxylate => 2-Succinylbenzoate. 2-Succinylbenzoate + H2O <=> (1R,6R)-6-Hydroxy-2-succinylcyclohexa-2,4-diene-1-carboxylate (R04031, EC 4.2.1.113). Catalysed by o-succinylbenzoate synthase: menC (UDA_0553).
Step 5: 2-Succinylbenzoate => 2-Succinylbenzoyl-CoA. ATP + 2-Succinylbenzoate + CoA <=> AMP + Diphosphate + 2-Succinylbenzoyl-CoA (R04030, EC 6.2.1.26). Catalysed by o-succinylbenzoate---CoA ligase: menE (UDA_0542c).
Step 6: 2-Succinylbenzoyl-CoA <=> 1,4-Dihydroxy-2-naphthoyl-CoA. 2-Succinylbenzoyl-CoA <=> 1,4-Dihydroxy-2-naphthoyl-CoA + H2O (R07263, EC 4.1.3.36). Catalysed by naphthoate synthase: menB (UDA_0548c).
Step 7: 1,4-Dihydroxy-2-naphthoyl-CoA => 1,4-Dihydroxy-2-naphthoate. 1,4-Dihydroxy-2-naphthoyl-CoA + H2O <=> 1,4-Dihydroxy-2-naphthoate + CoA (R07262, EC 3.1.2.28). Catalysed by 1,4-dihydroxy-2-naphthoyl-CoA hydrolase: UDA_1847.
Step 8: 1,4-Dihydroxy-2-naphthoate + all-trans-Polyprenyl diphosphate => Demethylmenaquinol. all-trans-Polyprenyl diphosphate + 1,4-Dihydroxy-2-naphthoate <=> Demethylmenaquinol + Diphosphate + CO2 (R10757, EC 2.5.1.74). Catalysed by 1,4-dihydroxy-2-naphthoate polyprenyltransferase: menA (UDA_0534c).
Step 9: Demethylmenaquinol => Menaquinol. Demethylmenaquinol + S-Adenosyl-L-methionine <=> Menaquinol + S-Adenosyl-L-homocysteine (R09736, EC 2.1.1.163). Catalysed by demethylmenaquinone methyltransferase / 2-methoxy-6-polyprenyl-1,4-benzoquinol methylase: menH (UDA_0558).

Further reactions
2-Methoxy-6-all-trans-polyprenyl-1,4-benzoquinol => 5-Methoxy-2-methyl-3-(all-trans-polyprenyl)benzene-1,4-diol. S-Adenosyl-L-methionine + 2-Methoxy-6-all-trans-polyprenyl-1,4-benzoquinol <=> S-Adenosyl-L-homocysteine + 5-Methoxy-2-methyl-3-(all-trans-polyprenyl)benzene-1,4-diol (R09737, EC 2.1.1.201). Catalysed by demethylmenaquinone methyltransferase / 2-methoxy-6-polyprenyl-1,4-benzoquinol methylase: menH.
Chorismate <=> 4-Hydroxybenzoate. 4-Hydroxybenzoate + Pyruvate <=> Chorismate (R01302, EC 4.1.3.40). Catalysed by chorismate lyase: UDA_2949c.
2-Polyprenyl-6-methoxy-1,4-benzoquinone + S-Adenosyl-L-methionine <=> 2-Polyprenyl-3-methyl-6-methoxy-1,4-benzoquinone + S-Adenosyl-L-homocysteine (R08774). Catalysed by demethylmenaquinone methyltransferase / 2-methoxy-6-polyprenyl-1,4-benzoquinol methylase: menH.

Compounds on the reference map, across all species
L-Tyrosine; 4-Hydroxybenzoate; p-Coumaroyl-CoA; Chorismate; Geranyl diphosphate; Geranylgeranyl diphosphate; Ubiquinol; trans-Cinnamate; Homogentisate; 4-Coumarate; Menaquinone; Isochorismate; 3-(4-Hydroxyphenyl)pyruvate; Phylloquinone; alpha-Tocopherol; gamma-Tocopherol; 2-Succinylbenzoate; 4-Hydroxybenzoyl-CoA; 2-Succinylbenzoyl-CoA; Phylloquinol; 1,4-Dihydroxy-2-naphthoate; (R)-3-(4-Hydroxyphenyl)lactate; 4-(beta-D-Glucosyloxy)benzoate; all-trans-Nonaprenyl diphosphate; Phytyl diphosphate; 2-Polyprenylphenol; (1R,6R)-6-Hydroxy-2-succinylcyclohexa-2,4-diene-1-carboxylate; Menaquinol; all-trans-Polyprenyl diphosphate; 4-Hydroxy-3-polyprenylbenzoate; Vitamin K1 epoxide; Spirodilactone; Geranylhydroquinone; 2-Phytyl-1,4-naphthoquinone; delta-Tocopherol; beta-Tocopherol; alpha-Tocotrienol; beta-Tocotrienol; gamma-Tocotrienol; delta-Tocotrienol; 1,4-Dihydroxy-2-naphthoyl-CoA; 2-Methyl-6-phytylquinol; 2,3-Dimethyl-5-phytylquinol; 2-Succinyl-5-enolpyruvyl-6-hydroxy-3-cyclohexene-1-carboxylate; Plastoquinol-9; Futalosine; Dehypoxanthine futalosine; Cyclic dehypoxanthine futalosine; 1,4-Dihydroxy-6-naphthoate; Shikonin; 2-Polyprenyl-6-hydroxyphenol; 2-Polyprenyl-6-methoxyphenol; 3,4-Dihydroxy-5-polyprenylbenzoate; 3-Methoxy-4-hydroxy-5-polyprenylbenzoate; 2-Methyl-6-solanyl-1,4-benzoquinol; Geranyl-hydroxybenzoate; 3''-Hydroxy-geranylhydroquinone; Deoxyshikonin; Dihydroechinofuran; Dihydroshikonofuran; Demethylmenaquinol; 2-Methoxy-6-all-trans-polyprenyl-1,4-benzoquinol; 5-Methoxy-2-methyl-3-(all-trans-polyprenyl)benzene-1,4-diol; 2,3-Epoxymenaquinone; 6-Geranylgeranyl-2-methylbenzene-1,4-diol; 6-Geranylgeranyl-2,3-dimethylbenzene-1,4-diol; 3-[(1-Carboxyvinyl)oxy]benzoate; 6-Amino-6-deoxyfutalosine; Demethylphylloquinol; 3-Demethylubiquinol; 2-Carboxy-1,4-naphthoquinone

Related pathways
Oxidative phosphorylation; Phenylalanine, tyrosine and tryptophan biosynthesis; Terpenoid backbone biosynthesis
